A KEGG organism pathway
Organism: Variovorax paradoxus B4 (Prokaryotes > Bacteria > Betaproteobacteria > Variovorax) (part 9 of 11)
The steps and any description are KEGG's general ones. This genome's genes are matched to them by orthology.

## Further reactions
- NAD+ <=> NADP+. ATP + NAD+ <=> ADP + NADP+ (R00104, EC 2.7.1.23). Catalysed by NAD+ kinase: VAPA_1c45050.
- NAD+ <=> Nicotinamide. NAD+ + Histone N6-acetyl-L-lysine + H2O <=> Nicotinamide + Histone-L-lysine + O-Acetyl-ADP-ribose + H+ (R10633, EC 2.3.1.286). Catalysed by NAD-dependent protein deacetylase/lipoamidase: VAPA_1c03560.
- NAD+ <=> Nicotinamide. NAD+ + Protein N6-acetyl-L-lysine + H2O <=> Nicotinamide + Protein lysine + O-Acetyl-ADP-ribose + H+ (R10634, EC 2.3.1.286). Catalysed by NAD-dependent protein deacetylase/lipoamidase: VAPA_1c03560.
- NAD+ <=> NADP+. NADPH + NAD+ + H+ <=> NADP+ + NADH + H+ (R13176, EC 7.1.1.1). Catalysed by proton-translocating NAD(P)+ transhydrogenase subunit alpha: pntA (VAPA_1c04680), VAPA_1c04690; proton-translocating NAD(P)+ transhydrogenase subunit beta: pntB (VAPA_1c04700).
- dGDP <=> dGTP. dGTP + Pyruvate <=> dGDP + Phosphoenolpyruvate (R01858, EC 2.7.1.40). Catalysed by pyruvate kinase: pyk, pykA.
- dGDP <=> dGMP. ATP + dGMP <=> ADP + dGDP (R02090, EC 2.7.4.8). Catalysed by guanylate kinase: gmk.
- Links Enzyme N6-(lipoyl)lysine + 4-Methyl-2-oxopentanoate and [Dihydrolipoyllysine-residue (2-methylpropanoyl)transferase] S-(3-methylbutanoyl)dihydrolipoyllysine. 4-Methyl-2-oxopentanoate + Enzyme N6-(lipoyl)lysine <=> [Dihydrolipoyllysine-residue (2-methylpropanoyl)transferase] S-(3-methylbutanoyl)dihydrolipoyllysine + CO2 (R01702, EC 1.2.4.4). Catalysed by 2-oxoisovalerate dehydrogenase E1 component subunit alpha: bkdA1; 2-oxoisovalerate dehydrogenase E1 component subunit beta: bkdA2.
- L-Alanine <=> D-Alanine (R00401, EC 5.1.1.1). Catalysed by alanine racemase: alr (VAPA_1c02870).
- Formylmethanofuran <=> Formate. Formylmethanofuran + H2O <=> Formate + Methanofuran (R08060, EC 1.2.7.12). Catalysed by formylmethanofuran dehydrogenase subunit A: VAPA_1c31310; formylmethanofuran dehydrogenase subunit B: VAPA_1c31320; formylmethanofuran dehydrogenase subunit C: VAPA_1c31290.
- Formate <=> CO2. Formate + NAD+ <=> H+ + CO2 + NADH (R00519, EC 1.17.1.9). Catalysed by formate dehydrogenase major subunit: VAPA_1c30850, VAPA_1c42140, VAPA_1c42240; formate dehydrogenase iron-sulfur subunit: VAPA_1c30840, VAPA_1c42130; formate dehydrogenase subunit delta: VAPA_1c30870; formate dehydrogenase subunit gamma: VAPA_1c30830, VAPA_1c42110; formate dehydrogenase beta subunit: VAPA_1c42250.
- Formyl-CoA <=> Oxalyl-CoA. Oxalyl-CoA <=> Formyl-CoA + CO2 (R01908, EC 4.1.1.8). Catalysed by oxalyl-CoA decarboxylase: oxc (VAPA_1c46650).
- Formyl-CoA + Oxalate <=> Oxalyl-CoA + Formate. Formyl-CoA + Oxalate <=> Formate + Oxalyl-CoA (R07290, EC 2.8.3.16). Catalysed by formyl-CoA transferase: frc1 (VAPA_1c46620), frc2 (VAPA_1c46640).
- 5,10-Methenyltetrahydromethanopterin <=> 5,10-Methylenetetrahydromethanopterin. 5,10-Methylenetetrahydromethanopterin + NADP+ <=> 5,10-Methenyltetrahydromethanopterin + NADPH (R08059, EC 1.5.1.-). Catalysed by methylene-tetrahydromethanopterin dehydrogenase: mtdB2 (VAPA_1c31480).
- 4-Guanidinobutanamide <=> 4-Guanidinobutanoate. 4-Guanidinobutanamide + H2O <=> 4-Guanidinobutanoate + Ammonia (R03180, EC 3.5.1.4). Catalysed by amidase: amiE, VAPA_1c07640, VAPA_1c08850, VAPA_1c09110, VAPA_1c37100, VAPA_1c47700, VAPA_1c54580, VAPA_2c00300, VAPA_2c11360, VAPA_2c11420.
- 4-Guanidinobutanoate <=> 4-Aminobutanoate. 4-Guanidinobutanoate + H2O <=> 4-Aminobutanoate + Urea (R01990, EC 3.5.3.7). Catalysed by guanidinobutyrase: gbh (VAPA_1c48540).
- D-Arginine <=> 5-Guanidino-2-oxopentanoate. D-Arginine + 2-Oxo acid <=> 5-Guanidino-2-oxopentanoate + D-Amino acid (R02924, EC 2.6.1.21). Catalysed by D-alanine transaminase: VAPA_1c50610.
- L-Arginine <=> Octopine. Octopine + H2O + Acceptor <=> L-Arginine + Pyruvate + Reduced acceptor (R12707). Catalysed by octopine oxidase subunit A: VAPA_2c12580; octopine oxidase subunit B: VAPA_2c12560.
- Indole <=> L-Tryptophan. L-Serine + Indole <=> L-Tryptophan + H2O (R00674, EC 4.2.1.20). Catalysed by tryptophan synthase alpha chain: trpA; tryptophan synthase beta chain: trpB.
- Pyridoxal phosphate <=> Pyridoxamine phosphate. Pyridoxamine phosphate + H2O + Oxygen <=> Pyridoxal phosphate + Ammonia + Hydrogen peroxide (R00277, EC 1.4.3.5). Catalysed by pyridoxamine 5'-phosphate oxidase: pdxH.
- D-Gluconic acid <=> D-Glucono-1,5-lactone. D-Glucono-1,5-lactone + H2O <=> D-Gluconic acid (R01519, EC 3.1.1.17). Catalysed by gluconolactonase: VAPA_1c05360, VAPA_1c07610, VAPA_1c39240, VAPA_2c03050.
- D-Glucono-1,5-lactone <=> D-Glucose. D-Glucose + Ubiquinone <=> D-Glucono-1,5-lactone + Ubiquinol (R06620, EC 1.1.5.2). Catalysed by quinoprotein glucose dehydrogenase: VAPA_1c52110.
- D-Gluconic acid <=> 6-Phospho-D-gluconate. ATP + D-Gluconic acid <=> ADP + 6-Phospho-D-gluconate (R01737, EC 2.7.1.12). Catalysed by gluconokinase: VAPA_1c17820.
- O-Phospho-L-serine <=> L-Cysteine. O-Phospho-L-serine + Hydrogen sulfide <=> L-Cysteine + Orthophosphate (R07274, EC 2.5.1.47). Catalysed by cysteine synthase: cysK.
- 3-Phosphonopyruvate <=> Pyruvate. 3-Phosphonopyruvate + H2O <=> Pyruvate + Orthophosphate (R08200, EC 3.11.1.3). Catalysed by phosphonopyruvate hydrolase: palA (VAPA_2c11770).
- Thymine <=> Thymidine. Thymidine + Orthophosphate <=> Thymine + 2-Deoxy-D-ribose 1-phosphate (R01570, EC 2.4.2.2, 2.4.2.4). Catalysed by thymidine phosphorylase: VAPA_2c03840; purine/pyrimidine-nucleoside phosphorylase: VAPA_1c38950.
- dTTP <=> dTMP. dTTP + H2O <=> dTMP + Diphosphate (R11323, EC 3.6.1.-). Catalysed by nucleoside triphosphate pyrophosphatase: maf.
- Thymidine <=> dTMP. dTMP + H2O <=> Thymidine + Orthophosphate (R01569, EC 3.1.3.5, 3.1.3.89). Catalysed by 5'-nucleotidase: VAPA_1c11240, VAPA_1c35900; 5'/3'-nucleotidase: surE; 5'-nucleotidase: VAPA_1c44850.
- 7,8-Diaminononanoate <=> 8-Amino-7-(carboxyamino)nonanoate. 7,8-Diaminononanoate + CO2 <=> 8-Amino-7-(carboxyamino)nonanoate (R12933, EC 6.3.3.3). Catalysed by dethiobiotin synthetase: bioD.
- Pimeloyl-CoA <=> 6-Carboxyhex-2-enoyl-CoA. Pimeloyl-CoA + NAD+ <=> 6-Carboxyhex-2-enoyl-CoA + NADH + H+ (R05311, EC 1.3.1.62). Catalysed by pimeloyl-CoA dehydrogenase large subunit: VAPA_1c09030; pimeloyl-CoA dehydrogenase small subunit: VAPA_1c09020.
- 3-Hydroxypimeloyl-CoA <=> 3-Oxopimeloyl-CoA. 3-Hydroxypimeloyl-CoA + NAD+ <=> 3-Oxopimeloyl-CoA + NADH + H+ (R05305, EC 1.1.1.35). Catalysed by 3-hydroxyacyl-CoA dehydrogenase: VAPA_1c08730, VAPA_1c09050, VAPA_1c26290.
- 3-Oxopimeloyl-CoA <=> Glutaryl-CoA. 3-Oxopimeloyl-CoA + CoA <=> Glutaryl-CoA + Acetyl-CoA (R05586, EC 2.3.1.16). Catalysed by acetyl-CoA acyltransferase: fadA1, VAPA_1c08750, VAPA_1c09040, VAPA_1c26310, fadA2.
- Biotin <=> Biotinyl-5'-AMP. ATP + Biotin <=> Diphosphate + Biotinyl-5'-AMP (R01074, EC 6.3.4.15). Catalysed by BirA family transcriptional regulator, biotin operon repressor / biotin---[acetyl-CoA-carboxylase] ligase: VAPA_1c54080.
- Biotinyl-5'-AMP <=> Holo-[carboxylase]. Biotinyl-5'-AMP + Apo-[carboxylase] <=> AMP + Holo-[carboxylase] (R05145, EC 6.3.4.15). Catalysed by BirA family transcriptional regulator, biotin operon repressor / biotin---[acetyl-CoA-carboxylase] ligase: VAPA_1c54080.
- (S)-Allantoin <=> (R)(-)-Allantoin (R03925, EC 5.1.99.3). Catalysed by allantoin racemase: VAPA_1c40740.
- (S)-Ureidoglycolate <=> Urea. (S)-Ureidoglycolate <=> Glyoxylate + Urea (R00776, EC 4.3.2.3). Catalysed by ureidoglycolate lyase: allA (VAPA_1c09080).
- Urea-1-carboxylate <=> CO2. Urea-1-carboxylate + H2O <=> 2 CO2 + 2 Ammonia (R00005, EC 3.5.1.54). Catalysed by allophanate hydrolase: VAPA_1c03240.
- Urea <=> HCO3-. Urea + 2 H2O <=> HCO3- + 2 Ammonia (R13420, EC 3.5.1.5). Catalysed by urease subunit alpha: ureC (VAPA_1c44020); urease subunit beta: ureB (VAPA_1c44010); urease subunit gamma: ureA (VAPA_1c43990).
- HCO3- <=> CO2. HCO3- + H+ <=> CO2 + H2O (R10092, EC 4.2.1.1). Catalysed by carbonic anhydrase: VAPA_1c48870, VAPA_1c49050, VAPA_2c04490; carbonic anhydrase: VAPA_1c35590.
- alpha-Maltose 1-phosphate <=> Amylose. alpha-Maltose 1-phosphate + Amylose(n) <=> Orthophosphate + Amylose(n+2) (R09994, EC 2.4.99.16). Catalysed by starch synthase (maltosyl-transferring): glgE (VAPA_1c21100).
- Starch <=> Dextrin. Starch <=> Dextrin + Maltose (R02112, EC 3.2.1.1). Catalysed by maltose alpha-D-glucosyltransferase / alpha-amylase: treS (VAPA_1c21110).
- Maltodextrin <=> Maltose. Maltodextrin + H2O <=> Maltose (R11262, EC 3.2.1.1). Catalysed by maltose alpha-D-glucosyltransferase / alpha-amylase: treS.
- Maltose <=> D-Glucose. Maltose + H2O <=> 2 D-Glucose (R00028, EC 3.2.1.20). Catalysed by alpha-glucosidase: VAPA_1c04960.
- Maltose <=> alpha,alpha-Trehalose (R01557, EC 5.4.99.16). Catalysed by maltose alpha-D-glucosyltransferase / alpha-amylase: treS.
- Maltose <=> D-Glucose. Amylose + n D-Glucose <=> n Maltose (R05196, EC 2.4.1.25). Catalysed by 4-alpha-glucanotransferase: VAPA_1c21150.
- Tetrahydrobiopterin <=> 4a-Hydroxytetrahydrobiopterin. L-Phenylalanine + Tetrahydrobiopterin + Oxygen <=> L-Tyrosine + 4a-Hydroxytetrahydrobiopterin (R07211, EC 1.14.16.1). Catalysed by phenylalanine-4-hydroxylase: phhA.
- 4a-Hydroxytetrahydrobiopterin <=> Dihydrobiopterin. 4a-Hydroxytetrahydrobiopterin <=> Dihydrobiopterin + H2O (R04734, EC 4.2.1.96). Catalysed by 4a-hydroxytetrahydrobiopterin dehydratase: VAPA_1c15730.
- Tetrahydrobiopterin <=> 7,8-Dihydrobiopterin. Tetrahydrobiopterin + NADP+ <=> 7,8-Dihydrobiopterin + NADPH + H+ (R11765, EC 1.5.1.3). Catalysed by dihydrofolate reductase: VAPA_1c17520.
- L-Ornithine <=> L-Proline. L-Ornithine <=> L-Proline + Ammonia (R00671, EC 4.3.1.12). Catalysed by ornithine cyclodeaminase: arcB (VAPA_1c48470).
- O-Acetyl-L-serine <=> S-Sulfo-L-cysteine. O-Acetyl-L-serine + Thiosulfate <=> S-Sulfo-L-cysteine + Acetate (R03132, EC 2.5.1.144). Catalysed by S-sulfo-L-cysteine synthase (O-acetyl-L-serine-dependent): cysM (VAPA_1c13690).
- Naringenin <=> Naringenin 7-O-beta-D-glucoside. Naringenin 7-O-beta-D-glucoside + H2O <=> Naringenin + beta-D-Glucose (R13081, EC 3.2.1.21). Catalysed by beta-glucosidase: bglX.
- (S)-3-Sulfolactate <=> 3-Sulfopyruvate. (S)-3-Sulfolactate + NAD+ <=> 3-Sulfopyruvate + NADH + H+ (R05693, EC 1.1.1.310). Catalysed by (S)-sulfolactate dehydrogenase: VAPA_1c39330.
- (2R)-3-Sulfolactate <=> 3-Sulfopyruvate. (2R)-3-Sulfolactate + NADP+ <=> 3-Sulfopyruvate + NADPH + H+ (R07137, EC 1.1.1.338). Catalysed by (2R)-3-sulfolactate dehydrogenase (NADP+): VAPA_1c39340.
- (2R)-3-Sulfolactate <=> Pyruvate. (2R)-3-Sulfolactate <=> Pyruvate + HSO3- (R07633, EC 4.4.1.24). Catalysed by (2R)-sulfolactate sulfo-lyase subunit alpha: VAPA_1c39310; (2R)-sulfolactate sulfo-lyase subunit beta: VAPA_1c39320.
- (S)-4-Hydroxymandelonitrile <=> Dhurrin. Dhurrin + H2O <=> (S)-4-Hydroxymandelonitrile + beta-D-Glucose (R10035, EC 3.2.1.21). Catalysed by beta-glucosidase: bglX.
- Sphinganine 1-phosphate <=> Ethanolamine phosphate. Sphinganine 1-phosphate <=> Ethanolamine phosphate + Hexadecanal (R02464, EC 4.1.2.27). Catalysed by sphinganine-1-phosphate aldolase: VAPA_2c03780.
- Galactosylceramide <=> Sulfatide. Sulfatide + H2O <=> Galactosylceramide + Sulfate (R04856, EC 3.1.6.1). Catalysed by arylsulfatase: VAPA_2c09760.
- Reduced FMN <=> FMN. Reduced FMN + NADP+ <=> FMN + NADPH + H+ (R05706, EC 1.5.1.38). Catalysed by FMN reductase: ssuE.
- 2-Hydroxyhepta-2,4-dienedioate <=> 2,4-Dihydroxyhept-2-enedioate. 2-Hydroxyhepta-2,4-dienedioate + H2O <=> 2,4-Dihydroxyhept-2-enedioate (R06897, EC 4.2.1.-). Catalysed by 2-oxo-hept-3-ene-1,7-dioate hydratase: VAPA_1c02940, hpcG (VAPA_1c22680).
- 2-Oxohept-3-enedioate <=> 2,4-Dihydroxyhept-2-enedioate. 2-Oxohept-3-enedioate + H2O <=> 2,4-Dihydroxyhept-2-enedioate (R04132, EC 4.2.1.-). Catalysed by 2-oxo-hept-3-ene-1,7-dioate hydratase: VAPA_1c02940, hpcG.
- L-Ribulose 5-phosphate <=> L-Ribulose. ATP + L-Ribulose <=> ADP + L-Ribulose 5-phosphate (R02439, EC 2.7.1.16). Catalysed by ribulokinase: VAPA_1c04060.
- S-(Hydroxymethyl)glutathione <=> S-Formylglutathione. S-(Hydroxymethyl)glutathione + NAD+ <=> S-Formylglutathione + NADH + H+ (R06983, EC 1.1.1.284). Catalysed by S-(hydroxymethyl)glutathione dehydrogenase / alcohol dehydrogenase: VAPA_1c17910.
- S-Formylglutathione <=> Formate. S-Formylglutathione + H2O <=> Formate + Glutathione (R00527, EC 3.1.2.12). Catalysed by S-formylglutathione hydrolase: fghA (VAPA_1c17890).
- 5,6,7,8-Tetrahydromethanopterin + Formaldehyde <=> 5,10-Methylenetetrahydromethanopterin. 5,6,7,8-Tetrahydromethanopterin + Formaldehyde <=> 5,10-Methylenetetrahydromethanopterin + H2O (R08058, EC 4.2.1.147). Catalysed by 5,6,7,8-tetrahydromethanopterin hydro-lyase: VAPA_1c31280, fae (VAPA_1c31430).
- D-Galacturonate <=> D-Galactaro-1,5-lactone. D-Galacturonate + NAD+ <=> D-Galactaro-1,5-lactone + NADH + H+ (R10841, EC 1.1.1.203). Catalysed by uronate dehydrogenase: VAPA_1c18140.
- D-Galactaro-1,5-lactone <=> D-Galactaro-1,4-lactone (R10846, EC 5.4.1.4). Catalysed by D-galactarolactone isomerase: VAPA_2c01710.
- D-Galactaro-1,4-lactone <=> 5-Dehydro-4-deoxy-D-glucarate (R10847, EC 5.5.1.27). Catalysed by D-galactarolactone cycloisomerase: VAPA_2c05200.
- Molybdoenzyme molybdenum cofactor <=> Guanylyl molybdenum cofactor. Molybdoenzyme molybdenum cofactor + GTP <=> Guanylyl molybdenum cofactor + Diphosphate (R11581, EC 2.7.7.77). Catalysed by molybdenum cofactor guanylyltransferase: mobA (VAPA_1c24810).
- Molybdoenzyme molybdenum cofactor <=> Cytidylyl molybdenum cofactor. Molybdoenzyme molybdenum cofactor + CTP <=> Cytidylyl molybdenum cofactor + Diphosphate (R11582, EC 2.7.7.76). Catalysed by molybdenum cofactor cytidylyltransferase: VAPA_1c38370.
- Ureidoacrylate <=> Aminoacrylate. Ureidoacrylate + H2O <=> Aminoacrylate + Carbamate (R09980, EC 3.5.1.110). Catalysed by ureidoacrylate peracid hydrolase: VAPA_1c08650, rutB, VAPA_2c08110.
- 5-Oxoproline <=> L-Glutamate. ATP + 5-Oxoproline + 2 H2O <=> ADP + Orthophosphate + L-Glutamate (R00251, EC 3.5.2.9). Catalysed by 5-oxoprolinase (ATP-hydrolysing): VAPA_1c33990; 5-oxoprolinase (ATP-hydrolysing) subunit A: VAPA_1c45380, VAPA_2c07310; 5-oxoprolinase (ATP-hydrolysing) subunit B: VAPA_1c45400, VAPA_2c07340; 5-oxoprolinase (ATP-hydrolysing) subunit C: VAPA_1c45390, VAPA_2c07330.
- Propanoate <=> Propanoyl-CoA. ATP + Propanoate + CoA <=> ADP + Orthophosphate + Propanoyl-CoA (R00920, EC 6.2.1.13). Catalysed by acetate---CoA ligase (ADP-forming): VAPA_1c20460, VAPA_1c48110, VAPA_2c00170, VAPA_2c05660.
- Propanoate <=> Propanoyl-CoA. ATP + Propanoate + CoA <=> AMP + Diphosphate + Propanoyl-CoA (R00925, EC 6.2.1.1, 6.2.1.17). Catalysed by acetyl-CoA synthetase: acsA; propionyl-CoA synthetase: prpE (VAPA_1c23500).
- Propanoate <=> Propanoyl-CoA. Acetyl-CoA + Propanoate <=> Acetate + Propanoyl-CoA (R00928, EC 2.8.3.1). Catalysed by propionate CoA-transferase: VAPA_1c21880.
- Propanoate <=> Propanoyl phosphate. ATP + Propanoate <=> ADP + Propanoyl phosphate (R01353, EC 2.7.2.1). Catalysed by acetate kinase: ackA.
- D-Tagatose 6-phosphate <=> D-Tagatose 1,6-bisphosphate. D-Tagatose 6-phosphate + ATP <=> D-Tagatose 1,6-bisphosphate + ADP (R03236, EC 2.7.1.11). Catalysed by ATP-dependent phosphofructokinase / diphosphate-dependent phosphofructokinase: VAPA_1c05200.
- myo-Inositol 4-phosphate <=> myo-Inositol. myo-Inositol 4-phosphate + H2O <=> myo-Inositol + Orthophosphate (R01186, EC 3.1.3.25). Catalysed by myo-inositol-1(or 4)-monophosphatase: suhB.
- 4-Aminobutyraldehyde <=> 4-Aminobutanoate. 4-Aminobutyraldehyde + NADP+ + H2O <=> 4-Aminobutanoate + NADPH + H+ (R01986, EC 1.2.1.3). Catalysed by aldehyde dehydrogenase (NAD+): VAPA_1c22630, VAPA_1c24830, VAPA_2c00150, VAPA_2c06890, VAPA_2c08450, VAPA_2c09910, VAPA_2c10470.
- 4-Aminobutyraldehyde <=> 4-Aminobutanoate. 4-Aminobutyraldehyde + NAD+ + H2O <=> 4-Aminobutanoate + NADH + H+ (R02549, EC 1.2.1.3). Catalysed by aldehyde dehydrogenase (NAD+): VAPA_1c22630, VAPA_1c24830, VAPA_2c00150, VAPA_2c06890, VAPA_2c08450, VAPA_2c09910, VAPA_2c10470.
- 5-Hydroxy-N-formylkynurenine <=> 5-Hydroxykynurenine. 5-Hydroxy-N-formylkynurenine + H2O <=> 5-Hydroxykynurenine + Formate (R04911, EC 3.5.1.9). Catalysed by arylformamidase: kynB.
- 3,4-Dihydroxymandelaldehyde <=> 3,4-Dihydroxyphenylethyleneglycol. 3,4-Dihydroxyphenylethyleneglycol + NAD+ <=> 3,4-Dihydroxymandelaldehyde + NADH + H+ (R04880, EC 1.1.1.1). Catalysed by S-(hydroxymethyl)glutathione dehydrogenase / alcohol dehydrogenase: VAPA_1c17910; alcohol dehydrogenase, propanol-preferring: adh, VAPA_2c03430.
- Creatinine <=> Creatine. Creatinine + H2O <=> Creatine (R01884, EC 3.5.2.10). Catalysed by creatinine amidohydrolase: VAPA_1c07960, VAPA_1c49130, VAPA_1c53230.
- Creatinine <=> N-Methylhydantoin. Creatinine + H2O <=> N-Methylhydantoin + Ammonia (R02922, EC 3.5.4.21). Catalysed by cytosine/creatinine deaminase: codA, VAPA_1c49120, VAPA_1c53320.
- N-Methylhydantoin <=> N-Carbamoylsarcosine. ATP + N-Methylhydantoin + 2 H2O <=> ADP + Orthophosphate + N-Carbamoylsarcosine (R03187, EC 3.5.2.14). Catalysed by N-methylhydantoinase A: VAPA_1c08640, VAPA_2c11210; N-methylhydantoinase B: VAPA_1c08630, VAPA_2c11200.
- L-Glutamate 5-semialdehyde <=> L-Glutamate. L-Glutamate 5-semialdehyde + NAD+ + H2O <=> L-Glutamate + NADH + H+ (R00245, EC 1.2.1.88). Catalysed by RHH-type transcriptional regulator, proline utilization regulon repressor / proline dehydrogenase / delta 1-pyrroline-5-carboxylate dehydrogenase: putA.
- Parapyruvate <=> Pyruvate. Parapyruvate <=> 2 Pyruvate (R00008, EC 4.1.3.17). Catalysed by 4-hydroxy-4-methyl-2-oxoglutarate aldolase: VAPA_2c01460, VAPA_2c03100.
- Galactitol <=> D-Tagatose. Galactitol + NAD+ <=> D-Tagatose + NADH + H+ (R02928, EC 1.1.1.16). Catalysed by galactitol 2-dehydrogenase / sorbitol dehydrogenase: VAPA_1c11690.
- sn-Glycerol 3-phosphate <=> Glycerone phosphate. sn-Glycerol 3-phosphate + NAD+ <=> Glycerone phosphate + NADH + H+ (R00842, EC 1.1.1.94). Catalysed by glycerol-3-phosphate dehydrogenase (NAD(P)+): gpsA (VAPA_1c42540).
- sn-Glycerol 3-phosphate <=> Glycerone phosphate. sn-Glycerol 3-phosphate + NADP+ <=> Glycerone phosphate + NADPH + H+ (R00844, EC 1.1.1.94). Catalysed by glycerol-3-phosphate dehydrogenase (NAD(P)+): gpsA.
- sn-Glycerol 3-phosphate <=> Glycerol. ATP + Glycerol <=> ADP + sn-Glycerol 3-phosphate (R00847, EC 2.7.1.30). Catalysed by glycerol kinase: glpK (VAPA_1c34950).
- sn-Glycerol 3-phosphate <=> Glycerone phosphate. sn-Glycerol 3-phosphate + FAD <=> Glycerone phosphate + FADH2 (R00848, EC 1.1.5.3). Catalysed by glycerol-3-phosphate dehydrogenase: VAPA_1c04530, glpD (VAPA_1c34920).
- sn-Glycerol 3-phosphate <=> 1-Acyl-sn-glycerol 3-phosphate. Acyl phosphate + sn-Glycerol 3-phosphate <=> 1-Acyl-sn-glycerol 3-phosphate + Orthophosphate (R12241, EC 2.3.1.275). Catalysed by acyl phosphate:glycerol-3-phosphate acyltransferase: VAPA_1c39020.
- 1-Organyl-2-lyso-sn-glycero-3-phosphocholine <=> 1-Radyl-2-acyl-sn-glycero-3-phosphocholine. 1-Radyl-2-acyl-sn-glycero-3-phosphocholine + H2O <=> 1-Organyl-2-lyso-sn-glycero-3-phosphocholine + Carboxylate (R07387, EC 3.1.1.4). Catalysed by phospholipase A1/A2: VAPA_1c07750.
- 1,2-Diacyl-sn-glycerol <=> Phosphatidate. ATP + 1,2-Diacyl-sn-glycerol <=> ADP + Phosphatidate (R02240, EC 2.7.1.107). Catalysed by diacylglycerol kinase (ATP): dgkA (VAPA_1c25020).
- 1,2-Diacyl-sn-glycerol <=> 3-D-Glucosyl-1,2-diacylglycerol. UDP-glucose + 1,2-Diacyl-sn-glycerol <=> UDP + 3-D-Glucosyl-1,2-diacylglycerol (R02689, EC 2.4.1.315). Catalysed by processive 1,2-diacylglycerol beta-glucosyltransferase: VAPA_1c51760.
- 3-D-Glucosyl-1,2-diacylglycerol <=> Diglucosyldiacylglycerol. 3-D-Glucosyl-1,2-diacylglycerol + UDP-glucose <=> Diglucosyldiacylglycerol + UDP (R04377, EC 2.4.1.315). Catalysed by processive 1,2-diacylglycerol beta-glucosyltransferase: VAPA_1c51760.
- 1-Aminocyclopropane-1-carboxylate <=> 2-Oxobutanoate. 1-Aminocyclopropane-1-carboxylate + H2O <=> 2-Oxobutanoate + Ammonia (R00997, EC 3.5.99.7). Catalysed by 1-aminocyclopropane-1-carboxylate deaminase: acdS (VAPA_1c52900).
- Ethanolamine <=> Acetaldehyde. Ethanolamine <=> Acetaldehyde + Ammonia (R00749, EC 4.3.1.7). Catalysed by ethanolamine ammonia-lyase large subunit: eutB (VAPA_1c33850); ethanolamine ammonia-lyase small subunit: eutC (VAPA_1c33860).
- CDP-diacylglycerol <=> Phosphatidylglycerophosphate. CDP-diacylglycerol + sn-Glycerol 3-phosphate <=> CMP + Phosphatidylglycerophosphate (R01801, EC 2.7.8.5). Catalysed by CDP-diacylglycerol---glycerol-3-phosphate 3-phosphatidyltransferase: pgsA (VAPA_1c18690).
- Phosphatidylglycerophosphate <=> Phosphatidylglycerol. Phosphatidylglycerophosphate + H2O <=> Phosphatidylglycerol + Orthophosphate (R02029, EC 3.1.3.27). Catalysed by phosphatidylglycerophosphatase A: VAPA_1c05650.
- Cardiolipin <=> Phosphatidylglycerol. 2 Phosphatidylglycerol <=> Cardiolipin + Glycerol (R07390, EC 2.7.8.-). Catalysed by cardiolipin synthase A/B: VAPA_1c00120, VAPA_1c18300, VAPA_1c29000.
- Cardiolipin <=> Phosphatidylglycerol. Phosphatidylglycerol + Phosphatidylethanolamine <=> Cardiolipin + Ethanolamine (R11062, EC 2.7.8.-). Catalysed by cardiolipin synthase C: VAPA_1c01650, VAPA_1c05470, VAPA_1c11760, VAPA_1c21350, VAPA_1c24850, VAPA_1c49380, VAPA_2c10930.
- D-Glucose 6-phosphate <=> D-Glucose. ATP + D-Glucose <=> ADP + D-Glucose 6-phosphate (R00299, EC 2.7.1.2). Catalysed by glucokinase: VAPA_1c10360.
- D-Glucose 6-phosphate <=> D-Fructose 6-phosphate (R00771, EC 5.3.1.9). Catalysed by glucose-6-phosphate isomerase: pgi.
- D-Ornithine <=> 5-Amino-2-oxopentanoic acid. D-Ornithine + 2-Oxo acid <=> 5-Amino-2-oxopentanoic acid + D-Amino acid (R02459, EC 2.6.1.21). Catalysed by D-alanine transaminase: VAPA_1c50610.
- Glutathione <=> Cys-Gly. Glutathione + H2O <=> Cys-Gly + L-Glutamate (R00494, EC 3.4.19.13). Catalysed by gamma-glutamyltranspeptidase / glutathione hydrolase: VAPA_1c13200, ggt (VAPA_1c17310), VAPA_1c36630, VAPA_2c09250.
- Cys-Gly <=> Glycine + L-Cysteine. Cys-Gly + H2O <=> L-Cysteine + Glycine (R00899, EC 3.4.11.1, 3.4.11.2). Catalysed by leucyl aminopeptidase: pepA (VAPA_1c28290); aminopeptidase N: VAPA_1c32440, pepN (VAPA_1c39140).
- Glutathione <=> (5-L-Glutamyl)-L-amino acid. Glutathione + L-Amino acid <=> Cys-Gly + (5-L-Glutamyl)-L-amino acid (R01262, EC 2.3.2.2). Catalysed by gamma-glutamyltranspeptidase / glutathione hydrolase: VAPA_1c13200, ggt, VAPA_1c36630, VAPA_2c09250.
- Glutathione <=> R-S-Glutathione. RX + Glutathione <=> Halide + R-S-Glutathione (R03522, EC 2.5.1.18). Catalysed by glutathione S-transferase: VAPA_1c00410, VAPA_1c08040, VAPA_1c10440, VAPA_1c17740, VAPA_1c17920, VAPA_1c18310, VAPA_1c20190, VAPA_1c33390, VAPA_1c37600, VAPA_1c38270, VAPA_1c47770, VAPA_1c49910, VAPA_1c51500, VAPA_2c01240, VAPA_2c05390, VAPA_2c08840, VAPA_2c08980, VAPA_2c09040, VAPA_2c09190, VAPA_2c09330.
- R-S-Glutathione <=> R-S-Cysteinylglycine. R-S-Glutathione + H2O <=> R-S-Cysteinylglycine + L-Glutamate (R03916, EC 2.3.2.2). Catalysed by gamma-glutamyltranspeptidase / glutathione hydrolase: VAPA_1c13200, ggt, VAPA_1c36630, VAPA_2c09250.
- R-S-Cysteinylglycine <=> S-Substituted L-cysteine. R-S-Cysteinylglycine + H2O <=> S-Substituted L-cysteine + Glycine (R04951, EC 3.4.11.1, 3.4.11.2). Catalysed by leucyl aminopeptidase: pepA; aminopeptidase N: VAPA_1c32440, pepN.
- Glutathione disulfide <=> Glutathione. 2 Glutathione + NADP+ <=> Glutathione disulfide + NADPH + H+ (R00115, EC 1.8.1.7). Catalysed by glutathione reductase (NADPH): gor (VAPA_1c51370), gor (VAPA_2c09370).
- Glutathione <=> 5-Oxoproline + Cys-Gly. Glutathione <=> Cys-Gly + 5-Oxoproline (R11861, EC 4.3.2.7). Catalysed by glutathione-specific gamma-glutamylcyclotransferase: VAPA_1c38350.
- Glutathione disulfide <=> Glutathione. Hydrogen peroxide + 2 Glutathione <=> Glutathione disulfide + 2 H2O (R00274, EC 1.11.1.9). Catalysed by glutathione peroxidase: VAPA_1c02840, VAPA_1c53560.
- Glutathione disulfide <=> Glutathione. 2 Glutathione + ROOH <=> Glutathione disulfide + H2O + ROH (R12578, EC 1.11.1.27). Catalysed by glutaredoxin/glutathione-dependent peroxiredoxin: VAPA_1c50850.
- L-Fucono-1,5-lactone <=> L-Fuconate. L-Fucono-1,5-lactone + H2O <=> L-Fuconate (R10689, EC 3.1.1.120). Catalysed by L-fucono-1,5-lactonase: VAPA_2c00510, VAPA_2c06680.
- Nitroalkane <=> Nitrite. Ethylnitronate + Oxygen + Reduced FMN <=> Acetaldehyde + Nitrite + FMN + H2O (R00025, EC 1.13.12.16). Catalysed by nitronate monooxygenase: VAPA_1c34140, VAPA_1c34660, VAPA_2c04480.
- Peptide <=> L-Proline. Peptide + H2O <=> L-Proline + Peptide (R00135, EC 3.4.11.5). Catalysed by proline iminopeptidase: VAPA_1c31230.
- (R)-Malate <=> Pyruvate. (R)-Malate + NAD+ <=> Pyruvate + CO2 + NADH + H+ (R00215, EC 1.1.1.83). Catalysed by tartrate dehydrogenase/decarboxylase / D-malate dehydrogenase: VAPA_1c10810, VAPA_1c18730, VAPA_2c02570.
- (R,R)-Tartaric acid <=> Oxaloacetate. (R,R)-Tartaric acid <=> Oxaloacetate + H2O (R00339, EC 4.2.1.32). Catalysed by L(+)-tartrate dehydratase alpha subunit: VAPA_2c02830; L(+)-tartrate dehydratase beta subunit: VAPA_2c02840.
- 4-Carboxy-4-hydroxy-2-oxoadipate <=> Oxaloacetate. 4-Carboxy-4-hydroxy-2-oxoadipate <=> Oxaloacetate + Pyruvate (R00350, EC 4.1.3.17). Catalysed by 4-hydroxy-4-methyl-2-oxoglutarate aldolase: VAPA_2c01460, VAPA_2c03100.
- 4-Hydroxy-2-oxoglutarate <=> Glyoxylate. 4-Hydroxy-2-oxoglutarate <=> Pyruvate + Glyoxylate (R00470, EC 4.1.3.42). Catalysed by 2-dehydro-3-deoxyphosphogluconate aldolase / (4S)-4-hydroxy-2-oxoglutarate aldolase: eda.
- L-Asparagine <=> L-Aspartate. L-Asparagine + H2O <=> L-Aspartate + Ammonia (R00485, EC 3.5.1.1, 3.5.1.38). Catalysed by L-asparaginase: VAPA_1c29150; glutamin-(asparagin-)ase: ansB; L-asparaginase / beta-aspartyl-peptidase: VAPA_1c25570.
- Formamide <=> Ammonia. Formamide + H2O <=> Formate + Ammonia (R00524, EC 3.5.1.49). Catalysed by formamidase: amiF (VAPA_1c03320), fmdA (VAPA_1c32270).
- Nitrile <=> Ammonia. Nitrile + 2 H2O <=> Carboxylate + Ammonia (R00540, EC 3.5.5.1). Catalysed by nitrilase: nitA, VAPA_1c30110, VAPA_2c12380.
- ITP <=> IMP. ITP + H2O <=> IMP + Diphosphate (R00720, EC 3.6.1.66). Catalysed by XTP/dITP diphosphohydrolase: VAPA_1c44910.
- ITP <=> IDP. ATP + IDP <=> ADP + ITP (R00722, EC 2.7.4.6). Catalysed by nucleoside-diphosphate kinase: ndk.
- Ethanol <=> Acetaldehyde. Ethanol + NAD+ <=> Acetaldehyde + NADH + H+ (R00754, EC 1.1.1.1). Catalysed by S-(hydroxymethyl)glutathione dehydrogenase / alcohol dehydrogenase: VAPA_1c17910; alcohol dehydrogenase, propanol-preferring: adh, VAPA_2c03430.
- Mannitol <=> D-Fructose. Mannitol + NAD+ <=> D-Fructose + NADH + H+ (R00868, EC 1.1.1.11). Catalysed by D-arabinitol 4-dehydrogenase: VAPA_1c11680.
- D-Sorbitol <=> D-Fructose. D-Sorbitol + NAD+ <=> D-Fructose + NADH + H+ (R00875, EC 1.1.1.-). Catalysed by galactitol 2-dehydrogenase / sorbitol dehydrogenase: VAPA_1c11690.
- D-Ribose <=> D-Ribose 5-phosphate. ATP + D-Ribose <=> ADP + D-Ribose 5-phosphate (R01051, EC 2.7.1.15). Catalysed by ribokinase: rbsK (VAPA_1c47840), rbsK (VAPA_2c06910).
- ADP-ribose <=> D-Ribose 5-phosphate. ADP-ribose + H2O <=> AMP + D-Ribose 5-phosphate (R01054, EC 3.6.1.13, 3.6.1.-). Catalysed by ADP-ribose diphosphatase: VAPA_1c36030.
- Butanal <=> Butanoyl-CoA. Butanal + CoA + NAD+ <=> Butanoyl-CoA + NADH + H+ (R01172, EC 1.2.1.10). Catalysed by acetaldehyde dehydrogenase: VAPA_1c22850.
- O-Acetyl-L-homoserine <=> L-Homocysteine. O-Acetyl-L-homoserine + Hydrogen sulfide <=> L-Homocysteine + Acetate (R01287, EC 2.5.1.49). Catalysed by O-acetylhomoserine (thiol)-lyase: VAPA_1c17680, VAPA_1c25800.
- Phenyllactate <=> Phenylpyruvate. Phenyllactate + NAD+ <=> Phenylpyruvate + NADH + H+ (R01370, EC 1.1.1.237). Catalysed by hydroxycarboxylate dehydrogenase B: VAPA_1c08430.
- Phenyllactate <=> Phenylpyruvate. Phenyllactate + NADP+ <=> Phenylpyruvate + NADPH + H+ (R01371, EC 1.1.1.237). Catalysed by hydroxycarboxylate dehydrogenase B: VAPA_1c08430.
- Acyl-[acyl-carrier protein] <=> trans-2,3-Dehydroacyl-[acyl-carrier protein]. Acyl-[acyl-carrier protein] + NADP+ <=> trans-2,3-Dehydroacyl-[acyl-carrier protein] + NADPH + H+ (R01404, EC 1.3.1.10). Catalysed by enoyl-[acyl-carrier protein] reductase I: fabI.
- 5-Methylcytosine <=> Thymine. 5-Methylcytosine + H2O <=> Thymine + Ammonia (R01411, EC 3.5.4.1). Catalysed by cytosine/creatinine deaminase: codA, VAPA_1c49120, VAPA_1c53320.
- D-Xylose <=> D-Xylonolactone. D-Xylose + NAD+ <=> D-Xylonolactone + NADH + H+ (R01429, EC 1.1.1.175). Catalysed by D-xylose 1-dehydrogenase: VAPA_1c10940, VAPA_1c52640.
- D-Xylonolactone <=> D-Xylonate. D-Xylonolactone + H2O <=> D-Xylonate (R02427, EC 3.1.1.110). Catalysed by xylono-1,5-lactonase: VAPA_1c10930.
- Cob(I)alamin <=> Cobamide coenzyme. ATP + Cob(I)alamin <=> Triphosphate + Cobamide coenzyme (R01492, EC 2.5.1.17). Catalysed by cob(I)alamin adenosyltransferase: VAPA_1c00530; cob(I)alamin adenosyltransferase: VAPA_1c29990.

This pathway is Metabolic pathways - Variovorax paradoxus B4.
KEGG pathway vpd01100
